One subsystem of agita_genomic (mishakula-group/Dechloromonas_agitata_GSM), a genome-scale metabolic model of an organism or community that the file does not name: 25 reactions and 1 gene.

1. Phosphatidylcholine 2-acylhydrolase, EC 3.1.1.4
   H2O-c0 + Lecithin-c0 ⇌ H+-c0 + Carboxylic acid-c0 + 2-Lysolecithin  (cytosol)
   Genes: NZ_KI912532_1_2505450_2504419

2. Plasmenylethanolamine 2-acylhydrolase, EC 3.1.1.4
   H2O-c0 + Plasmenylethanolamine ⇌ H+-c0 + Carboxylic acid-c0 + 1-Alkenylglycerophosphoethanolamine  (cytosol)
   Genes: NZ_KI912532_1_2505450_2504419

3. Plasmanylcholine 2-acylhydrolase, EC 3.1.1.4
   H2O-c0 + 1-Radyl-2-acyl-sn-glycero-3-phosphocholine ⇌ H+-c0 + Carboxylic acid-c0 + 1-Alkyl-sn-glycero-3-phosphocholine-c0  (cytosol)
   Genes: NZ_KI912532_1_2505450_2504419

4. Plasmenylcholine 2-acylhydrolase, EC 3.1.1.4
   H2O-c0 + Plasmenylcholine ⇌ H+-c0 + Carboxylic acid-c0 + 1-Alkenylglycerophosphocholine  (cytosol)
   Genes: NZ_KI912532_1_2505450_2504419

5. Plasmenylcholine 2-acylhydrolase, EC 3.1.1.4
   H2O-c0 + Plasmenylcholine ⇌ H+-c0 + Alkanate + 1-Alkenylglycerophosphocholine  (cytosol)
   Genes: NZ_KI912532_1_2505450_2504419

6. Phospholipase A2 (phosphatidate, n-C12:0) (periplasm), EC 3.1.1.4
   H2O-c0 + 1,2-didodecanoyl-sn-glycerol 3-phosphate-c0 → 2 H+-c0 + ddca + 1-dodecanoyl-sn-glycerol 3-phosphate-c0  (cytosol)
   Genes: NZ_KI912532_1_2505450_2504419

7. Phospholipase A2 (phosphatidate, n-C14:0) (periplasm), EC 3.1.1.4
   H2O-c0 + 1,2-ditetradecanoyl-sn-glycerol 3-phosphate-c0 → 2 H+-c0 + Myristic acid + 1-tetradecanoyl-sn-glycerol 3-phosphate-c0  (cytosol)
   Genes: NZ_KI912532_1_2505450_2504419

8. Phospholipase A2 (phosphatidate, n-C14:1) (periplasm), EC 3.1.1.4
   H2O-c0 + 1,2-ditetradec-7-enoyl-sn-glycerol 3-phosphate-c0 → H+-c0 + tetradecenoate + 1-tetradec-7-enoyl-sn-glycerol 3-phosphate-c0  (cytosol)
   Genes: NZ_KI912532_1_2505450_2504419

9. Phospholipase A2 (phosphatidate, n-C16:0) (periplasm), EC 3.1.1.4
   H2O-c0 + 1,2-dihexadecanoyl-sn-glycerol 3-phosphate-c0 → H+-c0 + Palmitate-c0 + 1-hexadecanoyl-sn-glycerol 3-phosphate-c0  (cytosol)
   Genes: NZ_KI912532_1_2505450_2504419

10. Phospholipase A2 (phosphatidate, n-C16:1) (periplasm), EC 3.1.1.4
   H2O-c0 + 1,2-dihexadec-9-enoyl-sn-glycerol 3-phosphate-c0 → H+-c0 + hexadecenoate + 1-hexadec-9-enoyl-sn-glycerol 3-phosphate-c0  (cytosol)
   Genes: NZ_KI912532_1_2505450_2504419

11. Phospholipase A2 (phosphatidate, n-C18:0) (periplasm), EC 3.1.1.4
   H2O-c0 + 1,2-dioctadecanoyl-sn-glycerol 3-phosphate-c0 → 2 H+-c0 + ocdca-c0 + 1-octadecanoyl-sn-glycerol 3-phosphate-c0  (cytosol)
   Genes: NZ_KI912532_1_2505450_2504419

12. Phospholipase A2 (phosphatidate, n-C18:1) (periplasm), EC 3.1.1.4
   H2O-c0 + 1,2-dioctadec-11-enoyl-sn-glycerol 3-phosphate-c0 → H+-c0 + octadecenoate + 1-octadec-11-enoyl-sn-glycerol 3-phosphate-c0  (cytosol)
   Genes: NZ_KI912532_1_2505450_2504419

13. Phospholipase A2 (phosphatidylethanolamine, n-C12:0) (periplasm), EC 3.1.1.4
   H2O-c0 + phosphatidylethanolamine didodecanoyl → H+-c0 + ddca + 1-Acyl-sn-glycero-3-phosphoethanolamine dodecanoyl  (cytosol)
   Genes: NZ_KI912532_1_2505450_2504419

14. Phospholipase A2 (phosphatidylethanolamine, n-C14:0) (periplasm), EC 3.1.1.4
   H2O-c0 + phosphatidylethanolamine ditetradecanoyl → H+-c0 + Myristic acid + 1-Acyl-sn-glycero-3-phosphoethanolamine tetradecanoyl  (cytosol)
   Genes: NZ_KI912532_1_2505450_2504419

15. Phospholipase A2 (phosphatidylethanolamine, n-C14:1) (periplasm), EC 3.1.1.4
   H2O-c0 + phosphatidylethanolamine ditetradec-7-enoyl → H+-c0 + tetradecenoate + 1-Acyl-sn-glycero-3-phosphoethanolamine tetradec-7-enoyl  (cytosol)
   Genes: NZ_KI912532_1_2505450_2504419

16. Phospholipase A2 (phosphatidylethanolamine, n-C16:0) (periplasm), EC 3.1.1.4
   H2O-c0 + phosphatidylethanolamine dihexadecanoyl-c0 → H+-c0 + Palmitate-c0 + 1-Acyl-sn-glycero-3-phosphoethanolamine hexadecanoyl  (cytosol)
   Genes: NZ_KI912532_1_2505450_2504419

17. Phospholipase A2 (phosphatidylethanolamine, n-C16:1) (periplasm), EC 3.1.1.4
   H2O-c0 + phosphatidylethanolamine dihexadec-9enoyl → H+-c0 + hexadecenoate + 1-Acyl-sn-glycero-3-phosphoethanolamine hexadec-9-enoyl  (cytosol)
   Genes: NZ_KI912532_1_2505450_2504419

18. Phospholipase A2 (phosphatidylethanolamine, n-C18:1) (periplasm), EC 3.1.1.4
   H2O-c0 + phosphatidylethanolamine dioctadec-11-enoyl → H+-c0 + octadecenoate + L-2-Lysophosphatidylethanolamine  (cytosol)
   Genes: NZ_KI912532_1_2505450_2504419

19. Phospholipase A2 (phosphatidylglycerol, n-C12:0) (periplasm), EC 3.1.1.4
   H2O-c0 + Phosphatidylglycerol didodecanoyl → H+-c0 + ddca + 1-Acyl-sn-glycero-3-phosphoglycerol dodecanoyl  (cytosol)
   Genes: NZ_KI912532_1_2505450_2504419

20. Phospholipase A2 (phosphatidylglycerol, n-C14:0) (periplasm), EC 3.1.1.4
   H2O-c0 + Phosphatidylglycerol ditetradecanoyl → H+-c0 + Myristic acid + 1-Acyl-sn-glycero-3-phosphoglycerol tetradecanoyl  (cytosol)
   Genes: NZ_KI912532_1_2505450_2504419

21. Phospholipase A2 (phosphatidylglycerol, n-C14:1) (periplasm), EC 3.1.1.4
   H2O-c0 + Phosphatidylglycerol ditetradec-7-enoyl → H+-c0 + tetradecenoate + 1-Acyl-sn-glycero-3-phosphoglycerol tetradec-7-enoyl  (cytosol)
   Genes: NZ_KI912532_1_2505450_2504419

22. Phospholipase A2 (phosphatidylglycerol, n-C16:0) (periplasm), EC 3.1.1.4
   H2O-c0 + Phosphatidylglycerol dihexadecanoyl-c0 → H+-c0 + Palmitate-c0 + 1-Acyl-sn-glycero-3-phosphoglycerol hexadecanoyl  (cytosol)
   Genes: NZ_KI912532_1_2505450_2504419

23. Phospholipase A2 (phosphatidylglycerol, n-C16:1) (periplasm), EC 3.1.1.4
   H2O-c0 + Phosphatidylglycerol dihexadec-9-enoyl-c0 → H+-c0 + hexadecenoate + 1-Acyl-sn-glycero-3-phosphoglycerol hexadec-9-enoyl  (cytosol)
   Genes: NZ_KI912532_1_2505450_2504419

24. Phospholipase A2 (phosphatidylglycerol, n-C18:0) (periplasm), EC 3.1.1.4
   H2O-c0 + Phosphatidylglycerol dioctadecanoyl-c0 → H+-c0 + ocdca-c0 + 1-Acyl-sn-glycero-3-phosphoglycerol octadecanoyl  (cytosol)
   Genes: NZ_KI912532_1_2505450_2504419

25. Phospholipase A2 (phosphatidylglycerol, n-C18:1) (periplasm), EC 3.1.1.4
   H2O-c0 + Phosphatidylglycerol dioctadec-11-enoyl → H+-c0 + octadecenoate + 1-Acyl-sn-glycero-3-phosphoglycerol octadec-11-enoyl  (cytosol)
   Genes: NZ_KI912532_1_2505450_2504419

Subsystem: anandamide biosynthesis II